peptidoglycan recycling II in Isoalcanivorax pacificus
Subsystem of Alcanivorax-pacificus (paromita98/RECONSTRUCTION-OF-GENOME-SCALE-METABOLIC-MODEL), a genome-scale metabolic model of Isoalcanivorax pacificus. It holds 14 reactions and 2 genes.

1. chitobiose N-acetylglucosaminohydrolase (rxn00016_c0), EC 3.2.1.52, 3.2.1.29, 3.2.1.30
   H2O + Chitobiose => 2 N-Acetyl-D-glucosamine  (cytosol)
   Genes: NZ_CP004387_1_2254405_2253464

2. beta-D-Galactosyl-1,4-beta-D-glucosylceramide N-acetylhexosaminohydrolase (rxn02495_c0), EC 3.2.1.52, 3.2.1.29, 3.2.1.30
   H2O + GA2 => N-Acetyl-D-chondrosamine + LacCer  (cytosol)
   Genes: NZ_CP004387_1_2254405_2253464

3. N-Acetylmuramoyl-Ala amidohydrolase (rxn02875_c0), EC 3.5.1.28, 3.4.19.10
   H2O + N-Acetylmuramoyl-Ala <=> L-Alanine + N-Acetyl-D-muramoate  (cytosol)
   Genes: NZ_CP004387_1_1057874_1058434

4. Trihexosylceramide N-acetylhexosaminohydrolase (rxn02922_c0), EC 3.2.1.52, 3.2.1.29, 3.2.1.30
   H2O + Globoside => N-Acetyl-D-chondrosamine + Trihexosylceramide  (cytosol)
   Genes: NZ_CP004387_1_2254405_2253464

5. N-Acetyl-D-galactosaminyl-(N-acetylneuraminyl)-D-galactosyl-D- glucosylceramide N-acetylhexosaminohydrolase (rxn06737_c0), EC 3.2.1.52, 3.2.1.29, 3.2.1.30
   H2O + GM2 => N-Acetyl-D-chondrosamine + GM3  (cytosol)
   Genes: NZ_CP004387_1_2254405_2253464

6. murein L,D-carboxypeptidase (murein5px4p) (periplasm) (rxn08926_c0), EC 3.4.17.13
   H2O + two disacharide linked murein units, pentapeptide crosslinked tetrapeptide (A2pm->D-ala) (middle of chain) <=> Ala-Ala + two disacharide linked murein units, tripeptide crosslinked tetrapeptide (A2pm->D-ala) (middle of chain)  (cytosol)

7. murein L,D-carboxypeptidase (murein5p5p) (periplasm) (rxn08928_c0), EC 3.4.17.13
   H2O + two linked disacharide pentapeptide murein units (uncrosslinked, middle of chain) <=> Ala-Ala + two linked disacharide pentapeptide and tripeptide murein units (uncrosslinked, middle of chain)  (cytosol)

8. murein L,D-carboxypeptidase (murein4p4p) (periplasm) (rxn08927_c0), EC 3.4.17.13
   H2O + two linked disacharide tetrapeptide murein units (uncrosslinked, middle of chain) <=> D-Alanine + two linked disacharide tetrapeptide and tripeptide murein units (uncrosslinked, middle of chain)  (cytosol)

9. murein L,D-carboxypeptidase (murein4p3p) (periplasm) (rxn08929_c0), EC 3.4.17.13
   H2O + two linked disacharide tetrapeptide and tripeptide murein units (uncrosslinked, middle of chain) <=> D-Alanine + two linked disacharide tripeptide murein units (uncrosslinked, middle of chain)  (cytosol)

10. murein L,D-carboxypeptidase (murein5px3p) (periplasm) (rxn08930_c0), EC 3.4.17.13
   H2O + two disacharide linked murein units, pentapeptide corsslinked tripeptide (A2pm->A2pm) (middle of chain) => Ala-Ala + two disacharide linked murein units, tripeptide crosslinked tripeptide (A2pm->A2pm) (middle of chain)  (cytosol)

11. chitobiose N-acetylglucosaminohydrolase (rxn15005_c0), EC 3.2.1.52, 3.2.1.29, 3.2.1.30
   H2O + Chitobiose => 2 N-Acetyl-beta-D-glucosamine  (cytosol)
   Genes: NZ_CP004387_1_2254405_2253464

12. beta-D-Galactosyl-1,4-beta-D-glucosylceramide N-acetylhexosaminohydrolase (rxn15406_c0), EC 3.2.1.52, 3.2.1.29, 3.2.1.30
   H2O + GA2 => LacCer + N-Acetyl-beta-D-galactosamine  (cytosol)
   Genes: NZ_CP004387_1_2254405_2253464

13. Trihexosylceramide N-acetylhexosaminohydrolase (rxn15451_c0), EC 3.2.1.52, 3.2.1.29, 3.2.1.30
   H2O + Globoside => Trihexosylceramide + N-Acetyl-beta-D-galactosamine  (cytosol)
   Genes: NZ_CP004387_1_2254405_2253464

14. N-Acetyl-D-galactosaminyl-(N-acetylneuraminyl)-D-galactosyl-D- glucosylceramide N-acetylhexosaminohydrolase (rxn15478_c0), EC 3.2.1.52, 3.2.1.29, 3.2.1.30
   H2O + GM2 => GM3 + N-Acetyl-beta-D-galactosamine  (cytosol)
   Genes: NZ_CP004387_1_2254405_2253464